SRR9205593.asm1 (Gibbons-Lab/2021_microbiome_course_data): Nicotinate and nicotinamide metabolism
Organism: an organism or community that the file does not name
3 reactions and 3 genes.
The model file names no subsystems; reactions are grouped by the subsystem or pathway that their identifiers have in BiGG, VMH, KEGG or MetaCyc, so a group may be only a fragment of its pathway.

1. L-aspartate oxidase (ASPO2), EC 1.4.1.21
   L-Aspartate + NAD+ → 2 H+ + Iminoaspartate + NADH  (cytosol)
   Genes: k141_67_188 or k141_93_8
   Rhea 42440, 42441; KEGG R07410; MetaNetX MNXR96089

2. L-aspartate oxidase (ASPO2y), EC 1.4.1.21
   L-Aspartate + NADP+ → 2 H+ + Iminoaspartate + NADPH  (cytosol)
   Genes: k141_67_188 or k141_93_8
   Rhea 42444, 42445; KEGG R07407; MetaNetX MNXR96090

3. NAPRTase (rev) (NAPRT), EC 2.4.2.11
   H+ + Nicotinate + 5-Phospho-alpha-D-ribose 1-diphosphate ⇌ Nicotinate D-ribonucleotide + Diphosphate  (cytosol)
   Genes: k141_68_94
   Rhea 13393, 13394; MetaNetX MNXR101910

Genes: k141_67_188, k141_93_8, k141_68_94